Path2Models BMID000000142153: Citrate cycle (TCA cycle)
Organism: Felis catus
26 reactions and 30 genes.
The model assigns no subsystems; reactions are grouped by the KEGG pathway of their KEGG reaction, so a group may be only a fragment of its pathway. Arrows are two-way because the pipeline did not curate directions.

1. oxalosuccinate carboxy-lyase (2-oxoglutarate-forming) (MNXR5404_i), EC 1.1.1.41, 1.1.1.42, 4.1.1.-
   H(+) + oxalatosuccinate(3-) ⇌ CO(2) + 2-oxoglutarate  (intracellular)
   Genes: IDH2 or IDH1 or IDH3A or LOC101086177 or IDH3B

2. R00621 (MNXR59171_i), EC 1.2.4.2
   2 H(+) + 2-oxoglutarate + Thiamine diphosphate ⇌ CO(2) + 3-Carboxy-1-hydroxypropyl-ThPP  (intracellular)
   Genes: OGDHL or OGDH

3. R03316 (MNXR59473_i), EC 1.2.4.2
   [Dihydrolipoyllysine-residue succinyltransferase] S-succinyldihydrolipoyllysine + Thiamine diphosphate ⇌ 3-Carboxy-1-hydroxypropyl-ThPP + Enzyme N6-(lipoyl)lysine  (intracellular)
   Genes: OGDHL or OGDH

4. R03270 (MNXR59470_i), EC 1.2.4.1
   H(+) + [Dihydrolipoyllysine-residue acetyltransferase] S-acetyldihydrolipoyllysine + Thiamine diphosphate ⇌ 2-Hydroxyethyl-ThPP + Enzyme N6-(lipoyl)lysine  (intracellular)
   Genes: PDHA1 or PDHB

5. pyruvate:thiamin diphosphate acetaldehydetransferase (decarboxylating) (MNXR59103_i), EC 1.2.4.1, 2.2.1.6, 4.1.1.1
   H(+) + H(+) + pyruvate + Thiamine diphosphate ⇌ CO(2) + 2-Hydroxyethyl-ThPP  (intracellular)
   Genes: PDHA1 or PDHB

6. GTP:oxaloacetate carboxy-lyase (adding GTP;phosphoenolpyruvate-forming) (MNXR55831_i), EC 4.1.1.32
   H(+) + oxaloacetate + GTP ⇌ CO(2) + GDP(2-) + phosphoenolpyruvate  (intracellular)
   Genes: PCK1 or PCK2

7. ITP:oxaloacetate carboxy-lyase (adding ITP; phosphoenolpyruvate-forming) (MNXR57656_i), EC 4.1.1.32, 4.1.1.49
   H(+) + CO(2) + phosphoenolpyruvate + IDP ⇌ ITP(3-) + oxaloacetate  (intracellular)
   Genes: PCK1 or PCK2

8. Succinate:CoA ligase (IDP-forming) (MNXR59181_i), EC 6.2.1.4
   H(+) + phosphate + IDP + succinyl-CoA(5-) ⇌ CoA + succinate(2-) + ITP(3-)  (intracellular)
   Genes: SUCLG1 or SUCLG2 or SUCLA2

9. Succinate:CoA ligase (ADP-forming) (MNXR4958_i), EC 6.2.1.4, 6.2.1.5
   ADP + phosphate + succinyl-CoA(5-) ⇌ CoA + succinate(2-) + ATP  (intracellular)
   Genes: SUCLG1 or SUCLG2 or SUCLA2

10. Succinate:CoA ligase (GDP-forming) (MNXR55927_i), EC 6.2.1.4
   H(+) + CoA + succinate(2-) + GTP ⇌ GDP(2-) + phosphate + succinyl-CoA(5-)  (intracellular)
   Genes: SUCLG1 or SUCLG2 or SUCLA2

11. succinyl-CoA:enzyme N6-(dihydrolipoyl)lysine S-succinyltransferase (MNXR15076_i), EC 2.3.1.61
   dihydrolipoylprotein + succinyl-CoA(5-) ⇌ CoA + [Dihydrolipoyllysine-residue succinyltransferase] S-succinyldihydrolipoyllysine  (intracellular)
   Genes: DLST or OGDHL or DLD or OGDH

12. 2-oxoglutarate:ferredoxin oxidoreductase (decarboxylating) (MNXR3972_i), EC 1.2.7.3
   2 H(+) + CO(2) + 2 reduced ferredoxin + succinyl-CoA(5-) ⇌ CoA + 2 oxidized ferredoxin + 2-oxoglutarate  (intracellular)
   Genes: OGDHL or DLD or DLST or OGDH

13. Isocitrate:NAD+ oxidoreductase (decarboxylating) (MNXR31728_i), EC 1.1.1.286, 1.1.1.41
   NAD(+) + isocitrate(3-) ⇌ NADH(2-) + CO(2) + 2-oxoglutarate  (intracellular)
   Genes: IDH3A or LOC101086177 or IDH3B or IDH2 or IDH1

14. pyruvate:ferredoxin 2-oxidoreductase (CoA-acetylating) (MNXR56605_i), EC 1.2.7.-, 1.2.7.1
   H(+) + CO(2) + reduced ferredoxin + acetyl-CoA(4-) ⇌ CoA + oxidized ferredoxin + pyruvate  (intracellular)
   Genes: PDHA1 or DLD or DLAT or PDHX or PDHB

15. Pyruvate:carbon-dioxide ligase (ADP-forming) (MNXR4112_i), EC 6.4.1.1
   pyruvate + ATP + bicarbonate ⇌ H(+) + oxaloacetate + ADP + phosphate  (intracellular)
   Genes: PC

16. acetyl-CoA:oxaloacetate C-acetyltransferase [(pro-S)-carboxymethyl-forming, ADP-phosphorylating] (MNXR389_i), EC 2.3.3.8, 4.1.3.6
   CoA + citrate + ATP ⇌ acetyl-CoA(4-) + oxaloacetate + ADP + phosphate  (intracellular)
   Genes: ACLY or CS

17. acetyl-CoA:enzyme N6-(dihydrolipoyl)lysine S-acetyltransferase (MNXR15075_i), EC 2.3.1.12
   dihydrolipoylprotein + acetyl-CoA(4-) ⇌ CoA + [Dihydrolipoyllysine-residue acetyltransferase] S-acetyldihydrolipoyllysine  (intracellular)
   Genes: DLAT

18. acetyl-CoA:oxaloacetate C-acetyltransferase (thioester-hydrolysing) (MNXR1298_i), EC 2.3.3.1, 2.3.3.3, 4.1.3.7
   H2O + acetyl-CoA(4-) + oxaloacetate ⇌ H(+) + CoA + citrate  (intracellular)
   Genes: CS or ACLY

19. citrate hydro-lyase (cis-aconitate-forming) (MNXR443_i), EC 4.2.1.3, 4.2.1.4
   H2O + cis-aconitate(3-) ⇌ citrate  (intracellular)
   Genes: ACO1 or ACO2

20. (S)-malate:NAD+ oxidoreductase (MNXR3464_i), EC 1.1.1.299, 1.1.1.37, 1.1.1.38
   H(+) + NADH(2-) + oxaloacetate ⇌ NAD(+) + (S)-malate  (intracellular)
   Genes: MDH2 or MDH1

21. (S)-malate hydro-lyase (fumarate-forming) (MNXR2338_i), EC 4.2.1.2
   H2O + fumarate(2-) ⇌ (S)-malate  (intracellular)
   Genes: FH

22. enzyme N6-(dihydrolipoyl)lysine:NAD+ oxidoreductase (MNXR60456_i), EC 1.8.1.4
   H(+) + NADH(2-) + Enzyme N6-(lipoyl)lysine ⇌ dihydrolipoylprotein + NAD(+)  (intracellular)
   Genes: DLD or OGDHL or DLST or OGDH

23. ATP:oxaloacetate carboxy-lyase (transphosphorylating;phosphoenolpyruvate-forming) (MNXR4383_i), EC 4.1.1.49
   CO(2) + ADP + phosphoenolpyruvate ⇌ ATP + oxaloacetate  (intracellular)
   Genes: PCK1 or PCK2

24. Succinate:ubiquinone oxidoreductase (MNXR35686_i), EC 1.3.5.1
   succinate(2-) + Ubiquinone ⇌ Ubiquinol + fumarate(2-)  (intracellular)
   Genes: SDHC or SDHD or SDHB or SDHA

25. Isocitrate:NADP+ oxidoreductase (MNXR35657_i), EC 1.1.1.42
   H(+) + oxalatosuccinate(3-) + NADPH ⇌ NADP(+) + isocitrate(3-)  (intracellular)
   Genes: IDH2 or IDH1 or IDH3A or LOC101086177 or IDH3B

26. isocitrate hydro-lyase (cis-aconitate-forming) (MNXR30609_i), EC 4.2.1.3
   H2O + cis-aconitate(3-) ⇌ isocitrate(3-)  (intracellular)
   Genes: ACO1 or ACO2

Genes: PDHA1, PDHB, DLAT, DLD, OGDHL, DLST, OGDH, PCK1, PCK2, SUCLG1, SUCLG2, SUCLA2, IDH2, IDH1, IDH3A, LOC101086177, IDH3B, ACLY, CS, SDHC, SDHD, SDHB, SDHA, FH, ACO1, ACO2, MDH2, MDH1, PC, PDHX